A KEGG organism pathway
Organism: Streptococcus salivarius NCTC 8618 (Prokaryotes > Bacteria > Bacilli > Streptococcus)
Derived from the reference map by orthology, which does not show that the pathway is active here.

Reactions:
Nicotinate D-ribonucleotide <=> Deamino-NAD+. ATP + Nicotinate D-ribonucleotide <=> Diphosphate + Deamino-NAD+ (R03005, EC 2.7.7.1, 2.7.7.18). Catalysed by nicotinate-nucleotide adenylyltransferase: nadD (SSAL8618_08270); HTH-type transcriptional regulator, transcriptional repressor of NAD biosynthesis genes: SSAL8618_02295.
Deamino-NAD+ => NAD+. ATP + Deamino-NAD+ + Ammonia <=> AMP + Diphosphate + NAD+ (R00189, EC 6.3.1.5). Catalysed by NAD+ synthase: SSAL8618_01485.
Nicotinate D-ribonucleotide <=> Nicotinate. Nicotinate D-ribonucleotide + Diphosphate + ADP + Orthophosphate <=> Nicotinate + 5-Phospho-alpha-D-ribose 1-diphosphate + ATP + H2O + H+ (R01724, EC 6.3.4.21). Catalysed by nicotinate phosphoribosyltransferase: SSAL8618_01480.
Nicotinate D-ribonucleotide => Nicotinate D-ribonucleoside. Nicotinate D-ribonucleotide + H2O <=> Nicotinate D-ribonucleoside + Orthophosphate (R03346, EC 3.1.3.5). Catalysed by 2',3'-cyclic-nucleotide 2'-phosphodiesterase / 3'-nucleotidase / 5'-nucleotidase: SSAL8618_05540.
Nicotinate D-ribonucleoside <=> Nicotinate. Nicotinate D-ribonucleoside + Orthophosphate <=> Nicotinate + alpha-D-Ribose 1-phosphate + H+ (R02295, EC 2.4.2.1). Catalysed by purine-nucleoside phosphorylase: SSAL8618_05110; purine-nucleoside phosphorylase: SSAL8618_05130.
Nicotinamide D-ribonucleotide <=> NAD+. ATP + Nicotinamide D-ribonucleotide <=> Diphosphate + NAD+ (R00137, EC 2.7.7.1, 2.7.7.18). Catalysed by nicotinate-nucleotide adenylyltransferase: nadD; HTH-type transcriptional regulator, transcriptional repressor of NAD biosynthesis genes: SSAL8618_02295.
NAD+ => NADP+. ATP + NAD+ <=> ADP + NADP+ (R00104, EC 2.7.1.23). Catalysed by NAD+ kinase: SSAL8618_07480.
Nicotinamide D-ribonucleotide => Nicotinamide-beta-riboside. Nicotinamide D-ribonucleotide + H2O <=> Nicotinamide-beta-riboside + Orthophosphate (R02323, EC 3.1.3.5). Catalysed by 2',3'-cyclic-nucleotide 2'-phosphodiesterase / 3'-nucleotidase / 5'-nucleotidase: SSAL8618_05540.
Nicotinamide-beta-riboside <=> Nicotinamide. Nicotinamide-beta-riboside + Orthophosphate <=> Nicotinamide + alpha-D-Ribose 1-phosphate (R02294, EC 2.4.2.1). Catalysed by purine-nucleoside phosphorylase: SSAL8618_05110; purine-nucleoside phosphorylase: SSAL8618_05130.
Nicotinamide-beta-riboside => Nicotinamide D-ribonucleotide. ATP + Nicotinamide-beta-riboside <=> ADP + Nicotinamide D-ribonucleotide (R02324, EC 2.7.1.22). Catalysed by HTH-type transcriptional regulator, transcriptional repressor of NAD biosynthesis genes: SSAL8618_02295.

This pathway is Nicotinate and nicotinamide metabolism - Streptococcus salivarius NCTC 8618.
KEGG pathway strs00760
Class: Metabolism > Metabolism of cofactors and vitamins
